AGORA2 Streptococcus salivarius JIM8777: Pyrimidine synthesis
Organism: Streptococcus salivarius JIM8777
23 reactions and 16 genes.

- 2 ATP + L-glutamine + Water + Bicarbonate -> 2 ADP + Carbamoyl phosphate + L-glutamate + 2 proton + hydrogenphosphate in the cytosol. Carbamoyl-Phosphate Synthase (Glutamine-Hydrolysing) (EC 6.3.5.5), encoded by 347253.5.439_4.peg or 347253.5.440_1.peg.
- L-aspartate + Carbamoyl phosphate -> N-Carbamoyl-L-aspartate + proton + hydrogenphosphate in the cytosol. aspartate carbamoyltransferase (EC 2.1.3.2), encoded by 347253.5.438_5.peg.
- (S)-dihydroorotate + Water <-> N-Carbamoyl-L-aspartate + proton in the cytosol. Dihydroorotase (EC 3.5.2.3), encoded by 347253.5.961_6.peg.
- ATP + L-glutamine + Water + UTP -> ADP + CTP + L-glutamate + 2 proton + hydrogenphosphate in the cytosol. CTP Synthase (Glutamine) (EC 6.3.4.2), encoded by 347253.5.107_19.peg.
- (S)-dihydroorotate + Fumarate -> Orotate + Succinate in the cytosol. Fumarate dependent DHORD (EC 1.3.98.1), encoded by 347253.5.1018_9.peg or 347253.5.793_9.peg.
- Orotate + 5-Phospho-alpha-D-ribose 1-diphosphate -> Orotidine 5-phosphate + Diphosphate in the cytosol. Orotidine-5-phosphate pyrophosphate phosphoribosyltransferase (EC 2.4.2.10), encoded by 347253.5.1014_13.peg.
- proton + Orotidine 5-phosphate -> Carbon dioxide + UMP in the cytosol. Orotidine-5-Phosphate Decarboxylase (EC 4.1.1.23), encoded by 347253.5.1015_14.peg.
- GTP + Thymidine -> dTMP + GDP + proton in the cytosol. thymidine kinase GTPThymidine (EC 2.7.1.21), no gene assigned.
- ATP + Uridine -> ADP + proton + UMP in the cytosol. Uridine Kinase (ATP:Uridine) (EC 2.7.1.213, 2.7.1.48), encoded by g.26457.CDS.951.
- Cytidine + dCTP -> CMP + dCDP + proton in the cytosol. cytidine kinase (dCTP:Cytidine) (EC 2.7.1.48), encoded by g.26457.CDS.951.
- Cytidine + dUTP -> CMP + dUDP + proton in the cytosol. cytidine kinase (dUTP:Cytidine) (EC 2.7.1.48), encoded by g.26457.CDS.951.
- Cytidine + dATP -> CMP + dADP + proton in the cytosol. cytidine kinase (dATP:Cytidine) (EC 2.7.1.48), encoded by g.26457.CDS.951.
- Cytidine + dGTP -> CMP + dGDP + proton in the cytosol. cytidine kinase (dGTP:Cytidine) (EC 2.7.1.48), encoded by g.26457.CDS.951.
- Cytidine + dTTP -> CMP + dTDP + proton in the cytosol. cytidine kinase (dTTP:Cytidine) (EC 2.7.1.48), encoded by g.26457.CDS.951.
- GTP + Uridine -> GDP + proton + UMP in the cytosol. uridine kinase (GTP:Uridine) (EC 2.7.1.48), encoded by g.26457.CDS.951.
- ITP(3-) + Uridine -> proton + IDP(3-) + UMP in the cytosol. uridine kinase (ITP:Uridine) (EC 2.7.1.48), encoded by g.26457.CDS.951.
- Uridine + UTP -> proton + UDP + UMP in the cytosol. uridine kinase (UTP:Uridine) (EC 2.7.1.48), encoded by g.26457.CDS.951.
- dCTP + Uridine -> dCDP + proton + UMP in the cytosol. uridine kinase (dCTP:Uridine) (EC 2.7.1.48), encoded by g.26457.CDS.951.
- dUTP + Uridine -> dUDP + proton + UMP in the cytosol. uridine kinase (dUTP:Uridine) (EC 2.7.1.48), encoded by g.26457.CDS.951.
- dATP + Uridine -> dADP + proton + UMP in the cytosol. uridine kinase (dATP:Uridine) (EC 2.7.1.48), encoded by g.26457.CDS.951.
- dGTP + Uridine -> dGDP + proton + UMP in the cytosol. uridine kinase (dGTP:Uridine) (EC 2.7.1.48), encoded by g.26457.CDS.951.
- dTTP + Uridine -> dTDP + proton + UMP in the cytosol. uridine kinase (dTTP:Uridine) (EC 2.7.1.48), encoded by g.26457.CDS.951.
- alpha-D-Ribose 5-phosphate + uracil <-> Water + Pseudouridine 5-phosphate in the cytosol. yUMP synthetase (EC 4.2.1.70), encoded by (g.26457.CDS.73 and g.26457.CDS.874) or ((g.26457.CDS.1131 or g.26457.CDS.212) and unknown gene and g.26457.CDS.978 and unknown genes and g.26457.CDS.531).